One subsystem of EMBL GEMs Lactobacillus rogosae ATCC 27753, a genome-scale metabolic model of Lactobacillus rogosae ATCC 27753: 51 reactions and 2 genes.
The model file names no subsystems; reactions are grouped by the subsystem or pathway that their identifiers have in BiGG, VMH, KEGG or MetaCyc, so a group may be only a fragment of its pathway.

- Acetate [extracellular space] ⇌ Acetate [periplasm]. Acetate transport via diffusion (extracellular to periplasm), encoded by WP_055174402.1.
- Adenine [extracellular space] ⇌ Adenine [periplasm]. Adenine transport via diffusion (extracellular to periplasm), no gene assigned.
- L-Arginine [extracellular space] ⇌ L-Arginine [periplasm]. L-arginine transport via diffusion (extracellular to periplasm), no gene assigned.
- L-Aspartate [extracellular space] ⇌ L-Aspartate [periplasm]. L-aspartate transport via diffusion (extracellular to periplasm), no gene assigned.
- Butyrate (n-C4:0) [extracellular space] ⇌ Butyrate (n-C4:0) [periplasm]. Butyrate transport via diffusion (extracellular to periplasm), encoded by WP_055174402.1.
- Calcium [extracellular space] ⇌ Calcium [periplasm]. Calcium (Ca+2) transport via diffusion (extracellular to periplasm) (EC 3.6.3.8), encoded by WP_055174402.1.
- Cadmium [extracellular space] ⇌ Cadmium [periplasm]. Cadmium (Cd+2) transport via diffusion (extracellular to periplasm), encoded by WP_055174402.1.
- Chloride [extracellular space] ⇌ Chloride [periplasm]. Chloride (Cl-1) transport via diffusion (extracellular to periplasm), encoded by WP_055174402.1.
- CO2 [extracellular space] ⇌ CO2 [periplasm]. CO2 transport via diffusion (extracellular to periplasm), encoded by WP_055174402.1.
- Co2+ [extracellular space] ⇌ Co2+ [periplasm]. Cobalt (Co+2) transport via diffusion (extracellular to periplasm), encoded by WP_055174402.1.
- Cu2+ [extracellular space] ⇌ Cu2+ [periplasm]. Copper (Cu+2) transport via diffusion (extracellular to periplasm), encoded by WP_055174402.1.
- D Arabinose [extracellular space] ⇌ D Arabinose [periplasm]. D-arabinose transport via diffusion (extracellular to periplasm), encoded by WP_090140703.1.
- Decanoate (n-C10:0) [extracellular space] ⇌ Decanoate (n-C10:0) [periplasm]. Decanoate transport via diffusion (extracellular to periplasm), no gene assigned.
- Ethanol [extracellular space] ⇌ Ethanol [periplasm]. Ethanol transport via diffusion (extracellular to periplasm), encoded by WP_055174402.1.
- Fe2+ [extracellular space] ⇌ Fe2+ [periplasm]. Iron (II) transport via diffusion (extracellular to periplasm), encoded by WP_055174402.1.
- Formate [extracellular space] ⇌ Formate [periplasm]. Formate transport via diffusion (extracellular to periplasm), encoded by WP_055174402.1.
- Sn-Glycero-3-phosphoethanolamine [extracellular space] ⇌ Sn-Glycero-3-phosphoethanolamine [periplasm]. Glycero-3-phosphoethanolamine transport via diffusion (extracellular to periplasm), no gene assigned.
- D-Galacturonate [extracellular space] ⇌ D-Galacturonate [periplasm]. D-galacturonate transport via diffusion (extracellular to periplasm), encoded by WP_055174402.1.
- D-Glucuronate [extracellular space] ⇌ D-Glucuronate [periplasm]. D-glucuronat transport via diffusion (extracellular to periplasm), encoded by WP_055174402.1.
- Glycerol 3-phosphate [extracellular space] ⇌ Glycerol 3-phosphate [periplasm]. Glycerol-3-phosphate transport via diffusion (extracellular to periplasm), no gene assigned.
- Glycerol [extracellular space] ⇌ Glycerol [periplasm]. Glycerol transport via diffusion (extracellular to periplasm), encoded by WP_055174402.1.
- H2O [extracellular space] ⇌ H2O [periplasm]. H2O transport via diffusion (extracellular to periplasm), encoded by WP_055174402.1 (can also be spontaneous).
- H2 [extracellular space] ⇌ H2 [periplasm]. Hydrogen transport via diffusion (extracellular to periplasm), encoded by WP_055174402.1.
- L-Histidine [extracellular space] ⇌ L-Histidine [periplasm]. L-histidine transport via diffusion (extracellular to periplasm), no gene assigned.
- H+ [extracellular space] ⇌ H+ [periplasm]. Proton transport via diffusion (extracellular to periplasm), encoded by WP_055174402.1.
- Hypoxanthine [extracellular space] ⇌ Hypoxanthine [periplasm]. Hypoxanthine transport via diffusion (extracellular to periplasm), encoded by WP_055174402.1.
- L-Isoleucine [extracellular space] ⇌ L-Isoleucine [periplasm]. L-isoleucine transport via diffusion (extracellular to periplasm), encoded by WP_055174402.1.
- Potassium [extracellular space] ⇌ Potassium [periplasm]. Potassium transport via diffusion (extracellular to periplasm), encoded by WP_055174402.1.
- L-alanine-L-glutamate [extracellular space] ⇌ L-alanine-L-glutamate [periplasm]. L-alanyl-L-glutamate transport via diffusion (extracellular to periplasm), no gene assigned.
- L-Leucine [extracellular space] ⇌ L-Leucine [periplasm]. L-leucine transport via diffusion (extracellular to periplasm), encoded by WP_055174402.1.
- L-Lysine [extracellular space] ⇌ L-Lysine [periplasm]. L-lysine transport via diffusion (extracellular to periplasm), encoded by WP_055174402.1.
- Methanol [extracellular space] ⇌ Methanol [periplasm]. Methanol transport via diffusion (extracellular to periplasm), encoded by WP_055174402.1.
- Magnesium [extracellular space] ⇌ Magnesium [periplasm]. Magnesium (Mg+2) transport via diffusion (extracellular to periplasm), encoded by WP_055174402.1.
- Mn2+ [extracellular space] ⇌ Mn2+ [periplasm]. Manganese (Mn+2) transport via diffusion (extracellular to periplasm), encoded by WP_055174402.1.
- Molybdate [extracellular space] ⇌ Molybdate [periplasm]. Molybdate transport via diffusion (extracellular to periplasm), encoded by WP_055174402.1.
- Sodium [extracellular space] ⇌ Sodium [periplasm]. Sodium transport via diffusion (extracellular to periplasm), encoded by WP_055174402.1.
- Ammonium [extracellular space] ⇌ Ammonium [periplasm]. Ammonia transport via diffusion (extracellular to periplasm), encoded by WP_055174402.1 (can also be spontaneous).
- Nickel [extracellular space] ⇌ Nickel [periplasm]. Nickel transport via diffusion (extracellular to periplasm), encoded by WP_055174402.1.
- Nitrite [extracellular space] ⇌ Nitrite [periplasm]. Nitrite transport via diffusion (extracellular to periplasm), encoded by WP_055174402.1.
- Nitrate [extracellular space] ⇌ Nitrate [periplasm]. Nitrate transport via diffusion (extracellular to periplasm), encoded by WP_055174402.1.
- Octanoate (n-C8:0) [extracellular space] ⇌ Octanoate (n-C8:0) [periplasm]. Octanoate transport via diffusion (extracellular to periplasm), no gene assigned.
- Phosphate [extracellular space] ⇌ Phosphate [periplasm]. Phosphate transport via diffusion (extracellular to periplasm), encoded by WP_055174402.1.
- Propionate (n-C3:0) [extracellular space] ⇌ Propionate (n-C3:0) [periplasm]. Propionate transport via diffusion, encoded by WP_055174402.1.
- L-Proline [extracellular space] ⇌ L-Proline [periplasm]. L-proline transport via diffusion (extracellular to periplasm), no gene assigned.
- Pyruvate [extracellular space] ⇌ Pyruvate [periplasm]. Pyruvate transport via diffusion (extracellular to periplasm), encoded by WP_055174402.1.
- Sulfite [extracellular space] ⇌ Sulfite [periplasm]. Sulfite transport via diffusion (extracellular to periplasm), encoded by WP_055174402.1.
- Sulfate [extracellular space] ⇌ Sulfate [periplasm]. Sulfate transport via diffusion (extracellular to periplasm), encoded by WP_055174402.1.
- Thiosulfate [extracellular space] ⇌ Thiosulfate [periplasm]. Thiosulfate transport via diffusion (extracellular to periplasm), encoded by WP_055174402.1.
- L-Valine [extracellular space] ⇌ L-Valine [periplasm]. L-valine transport via diffusion (extracellular to periplasm), encoded by WP_055174402.1.
- L-Xylulose [extracellular space] ⇌ L-Xylulose [periplasm]. L-xylulose transport via diffusion (extracellular to periplasm), no gene assigned.
- Zinc [extracellular space] ⇌ Zinc [periplasm]. Zinc (Zn+2) transport via diffusion (extracellular to periplasm), encoded by WP_055174402.1.

Genes: WP_055174402.1, WP_090140703.1

Subsystem: Transport, Outer Membrane Porin